# Glyoxylate and dicarboxylate metabolism - Capnocytophaga sp. ARDL2
KEGG pathway capa00630
Organism: Capnocytophaga sp. ARDL2 (Prokaryotes > Bacteria > Bacteroidota > Capnocytophaga)
The steps and any description are KEGG's general ones. This genome's genes are matched to them by orthology.
Only part of this genome's gene assignments is listed here.
Class: Metabolism > Carbohydrate metabolism

## Reactions
  Glycine => L-Serine. 5,10-Methylenetetrahydrofolate + Glycine + H2O <=> Tetrahydrofolate + L-Serine (R00945, EC 2.1.2.1). Catalysed by glycine hydroxymethyltransferase: glyA (AB4865_00230).
  Glycine => Ammonia. Glycine + Tetrahydrofolate + NAD+ <=> 5,10-Methylenetetrahydrofolate + Ammonia + CO2 + NADH + H+ (R01221, EC 1.4.1.27). Catalysed by dihydrolipoyl dehydrogenase: lpdA (AB4865_12180); glycine cleavage system T protein (aminomethyltransferase): gcvT (AB4865_11265); glycine cleavage system H protein: gcvH (AB4865_04625).
  Acetate => Acetyl-CoA. ATP + Acetate + CoA <=> AMP + Diphosphate + Acetyl-CoA (R00235, EC 6.2.1.1). Catalysed by acetyl-CoA synthetase: acs (AB4865_07835).
